Gordonibacter pamelaeae 7-10-1-bT, DSM 19378 (opencobra/cobratoolbox): Nucleotide salvage pathway
Organism: Gordonibacter pamelaeae
3 reactions and 3 genes.

1. Guanine Phosphoribosyltransferase, EC 2.4.2.22, 2.4.2.7, 2.4.2.8
   Guanine + 5-Phospho-alpha-D-ribose 1-diphosphate => GMP + Diphosphate  (cytosol)
   Genes: 657308.3.peg.1105

2. Hypoxanthine Phosphoribosyltransferase (Hypoxanthine), EC 2.4.2.8
   Hypoxanthine + 5-Phospho-alpha-D-ribose 1-diphosphate => IMP + Diphosphate  (cytosol)
   Genes: 657308.3.peg.1105

3. uracil phosphoribosyltransferase, EC 2.4.2.9
   5-Phospho-alpha-D-ribose 1-diphosphate + uracil => Diphosphate + UMP  (cytosol)
   Genes: (657308.3.peg.2704 and 657308.3.peg.2731) or 657308.3.peg.2731

Genes: 657308.3.peg.1105, 657308.3.peg.2704, 657308.3.peg.2731